Protein export - Streptococcus pyogenes M1 GAS (serotype M1)
KEGG pathway spy03060
Organism: Streptococcus pyogenes M1 GAS (serotype M1) (Prokaryotes > Bacteria > Bacilli > Streptococcus)
The steps and any description are KEGG's general ones. This genome's genes are matched to them by orthology.
Class: Genetic Information Processing > Folding, sorting and degradation

[Genes]
secY (SPy_0073): putative preprotein translocase [K03076]
SPy_2058: hypothetical protein [K03073]
SPy_0502: hypothetical protein [K03075]
SPy_1968: hypothetical protein [K03210]
SPy_0247: conserved hypothetical protein [K03217]
SPy_0351: hypothetical protein [K03217]
secA (SPy_1805): putative preprotein translocase binding subunit (ATPase) [K03070; EC 7.4.2.8]
ffh (SPy_1200): putative signal recognition particle [K03106; EC 3.6.5.4]
ftsY (SPy_0569): putative signal recognition particle (docking protein) [K03110]
SPy_0127: putative signal peptidase I [K03100; EC 3.4.21.89]
sipC (SPy_1281): putative signal peptidase I [K03100; EC 3.4.21.89]
spi (SPy_1842): putative signal peptidase I [K03100; EC 3.4.21.89]
lsp (SPy_0826): putative prolipoprotein signal peptidase [K03101; EC 3.4.23.36]
